Fatty Acid Biosynthesis (SMP0438445)

Organism: Neisseria macacae ATCC 33926
Category: Metabolite Pathway / Metabolic
Propagated by homology from SMP0000919

Description:
The fatty acid biosynthesis starts from acetyl-CoA reacting either with a holo-[acp] through a 3-oxoacyl-[acp] synthase 3 resulting in an acetyl-[acp] or react with hydrogen carbonate through an ATP driven acetyl-CoA carboxylase resulting in a malonyl-CoA. Malonyl-CoA reacts with a holo-acp] through a malonyl-CoA-ACP transacylase resulting in a malonyl-[acp]. This compound can react with a KASI protein resulting in an acetyl-[acp]. A malonyl-[acp] can also react with an acetyl-[acp] through KASI and KASII or with acetyl-CoA through a beta-ketoacyl-ACP synthase to produce an acetoacetyl-[acp]. An acetoacetyl-[acp] is also known as a 3-oxoacyl-[acp]. A 3-oxoacyl-[acp] is reduced through a NDPH mediated 3-oxoacyl-[acp] reductase resulting in a (3R)-3-hydroxyacyl-[acp] (R3 hydroxydecanoyl-[acp]) which can either join the fatty acid metabolism, be dehydrated by an 3R-hydroxymyristoyl-[acp] dehydratase to produce a trans-2-enoyl-[acp] or be dehydrated by a hydroxydecanoyl-[acp] to produce a trans-delta2 decenoyl-[acp]. Trans-2-enoyl-[acp] is reduced by a NADH driven enoyl-[acp] reductase resulting in a 2,3,4-saturated fatty acyl-[acp]. This product then reacts with malonyl-[acp] through KASI and KASII resulting in a holo-acyl carrier protein and a 3- oxoacyl-[acp]. Trans-delta2 decenoyl-[acp] reacts with a 3-hydroxydecanoyl-[acp] dehydrase producing a cis-delta 3-decenoyl-ACP. This product then reacts with KASI to produce a 3-oxo-cis-delta5-dodecenoyl-[acp], which in turn is reduced by a NADPH driven 3-oxoacyl-[acp] resulting in a 3R-hydroxy cis delta5-dodecenoyl-acp. This product is dehydrated by a (3R)-hydroxymyristoyl-[acp] dehydratase resulting in a trans-delta 3- cis-delta 5-dodecenoyl-[acp] which in turn is reduced by a NADH driven enoyl-[acp] reductase resulting in a cis-delta5-dodecenoyl-acp which becomes a metabolite of fatty acid metabolism